# Pantothenate and CoA biosynthesis - Streptococcus pyogenes MGAS10394 (serotype M6)
KEGG pathway spa00770
Organism: Streptococcus pyogenes MGAS10394 (serotype M6) (Prokaryotes > Bacteria > Bacilli > Streptococcus)
The steps and any description are KEGG's general ones. This genome's genes are matched to them by orthology.
Class: Metabolism > Metabolism of cofactors and vitamins

## Coenzyme A biosynthesis, pantothenate => CoA (module M00120, complete in this genome)
1) Pantothenate => D-4'-Phosphopantothenate. ATP + Pantothenate <=> ADP + D-4'-Phosphopantothenate (R03018, EC 2.7.1.33). Catalysed by type I pantothenate kinase: M6_Spy0934.
2) D-4'-Phosphopantothenate => (R)-4'-Phosphopantothenoyl-L-cysteine. CTP + D-4'-Phosphopantothenate + L-Cysteine <=> CMP + Diphosphate + (R)-4'-Phosphopantothenoyl-L-cysteine (R04231, EC 6.3.2.5). Catalysed by phosphopantothenate---cysteine ligase (CTP): M6_Spy0924.
3) (R)-4'-Phosphopantothenoyl-L-cysteine => Pantetheine 4'-phosphate. (R)-4'-Phosphopantothenoyl-L-cysteine <=> Pantetheine 4'-phosphate + CO2 (R03269, EC 4.1.1.36). Catalysed by phosphopantothenoylcysteine decarboxylase: M6_Spy0925.
4) Pantetheine 4'-phosphate <=> Dephospho-CoA. ATP + Pantetheine 4'-phosphate <=> Diphosphate + Dephospho-CoA (R03035, EC 2.7.7.3). Catalysed by pantetheine-phosphate adenylyltransferase: M6_Spy1288.
5) Dephospho-CoA => CoA. ATP + Dephospho-CoA <=> ADP + CoA (R00130, EC 2.7.1.24). Catalysed by dephospho-CoA kinase: M6_Spy0435.

## Further reactions
- 2-Dehydropantoate <=> (R)-Pantoate. (R)-Pantoate + NADP+ <=> 2-Dehydropantoate + NADPH + H+ (R02472, EC 1.1.1.169). Catalysed by 2-dehydropantoate 2-reductase: M6_Spy0678.
- L-Valine <=> 3-Methyl-2-oxobutanoic acid. L-Valine + 2-Oxoglutarate <=> 3-Methyl-2-oxobutanoic acid + L-Glutamate (R01214, EC 2.6.1.42). Catalysed by branched-chain amino acid aminotransferase: M6_Spy0730.
- CoA + Apo-[acyl-carrier protein] => Acyl-carrier protein + Adenosine 3',5'-bisphosphate. CoA + Apo-[acyl-carrier protein] <=> Adenosine 3',5'-bisphosphate + Acyl-carrier protein (R01625, EC 2.7.8.7). Catalysed by holo-[acyl-carrier protein] synthase: M6_Spy1525.
- Pantetheine => Pantetheine 4'-phosphate. ATP + Pantetheine <=> ADP + Pantetheine 4'-phosphate (R02971, EC 2.7.1.33). Catalysed by type I pantothenate kinase: M6_Spy0934.
- N-((R)-Pantothenoyl)-L-cysteine => (R)-4'-Phosphopantothenoyl-L-cysteine. ATP + N-((R)-Pantothenoyl)-L-cysteine <=> ADP + (R)-4'-Phosphopantothenoyl-L-cysteine (R04391, EC 2.7.1.33). Catalysed by type I pantothenate kinase: M6_Spy0934.

## Modules complete in this genome
- Coenzyme A biosynthesis, pantothenate => CoA (M00120)
